A KEGG organism pathway
Organism: Neisseria weaveri (Prokaryotes > Bacteria > Betaproteobacteria > Neisseria)
The steps and any description are KEGG's general ones. This genome's genes are matched to them by orthology.

## Reaction sequence 1
Step 1: ADP => dADP. dADP + Thioredoxin disulfide + H2O <=> Thioredoxin + ADP (R02017, EC 1.17.4.1). Catalysed by ribonucleoside-diphosphate reductase alpha chain: nrdA (SAMEA3174300_0601); ribonucleoside-diphosphate reductase beta chain: nrdB (SAMEA3174300_0603).
Step 2: dADP <=> dATP. ATP + dADP <=> ADP + dATP (R01137, EC 2.7.4.6). Catalysed by nucleoside-diphosphate kinase: ndk (SAMEA3174300_0364).
Step 3: New starting compound: GDP => dGDP. dGDP + Thioredoxin disulfide + H2O <=> GDP + Thioredoxin (R02019, EC 1.17.4.1). Catalysed by ribonucleoside-diphosphate reductase alpha chain: nrdA; ribonucleoside-diphosphate reductase beta chain: nrdB.
Step 4: dGDP <=> dGTP. ATP + dGDP <=> ADP + dGTP (R01857, EC 2.7.4.6). Catalysed by nucleoside-diphosphate kinase: ndk.
Step 5: New starting compound: CDP => dCDP. dCDP + Thioredoxin disulfide + H2O <=> Thioredoxin + CDP (R02024, EC 1.17.4.1). Catalysed by ribonucleoside-diphosphate reductase alpha chain: nrdA; ribonucleoside-diphosphate reductase beta chain: nrdB.
Step 6: dCDP <=> dCTP. ATP + dCDP <=> ADP + dCTP (R02326, EC 2.7.4.6). Catalysed by nucleoside-diphosphate kinase: ndk.
Step 7: New starting compound: UDP <=> dUDP. dUDP + Thioredoxin disulfide + H2O <=> Thioredoxin + UDP (R02018, EC 1.17.4.1). Catalysed by ribonucleoside-diphosphate reductase alpha chain: nrdA; ribonucleoside-diphosphate reductase beta chain: nrdB.
Step 8: dUDP <=> dUTP. ATP + dUDP <=> ADP + dUTP (R02331, EC 2.7.4.6). Catalysed by nucleoside-diphosphate kinase: ndk.

## Reaction sequence 2
Step 1: UDP <=> dUDP. Reaction R02018 (nrdA, nrdB), as in step 7 of reaction sequence 1.
Step 2: dUDP <=> dUTP. Reaction R02331 (ndk), as in step 8 of reaction sequence 1.
Step 3: dUTP => dUMP. dUTP + H2O <=> dUMP + Diphosphate (R02100, EC 3.6.1.23). Catalysed by dUTP diphosphatase: dut (SAMEA3174300_0891).
Step 4: dUMP => dTMP. dUMP + 5,10-Methylenetetrahydrofolate <=> Dihydrofolate + dTMP (R02101, EC 2.1.1.45). Catalysed by thymidylate synthase: thyA (SAMEA3174300_0378).
Step 5: dTMP => dTDP. ATP + dTMP <=> ADP + dTDP (R02094, EC 2.7.4.9). Catalysed by dTMP kinase: tmk (SAMEA3174300_0303).
Step 6: dTDP <=> dTTP. ATP + dTDP <=> ADP + dTTP (R02093, EC 2.7.4.6). Catalysed by nucleoside-diphosphate kinase: ndk.

## Reaction sequence 3
Step 1: IMP => Xanthosine 5'-phosphate. IMP + NAD+ + H2O <=> Xanthosine 5'-phosphate + NADH + H+ (R01130, EC 1.1.1.205). Catalysed by IMP dehydrogenase: guaB (SAMEA3174300_1025).
Step 2: Xanthosine 5'-phosphate => GMP. ATP + Xanthosine 5'-phosphate + Ammonia <=> AMP + Diphosphate + GMP (R01230, EC 6.3.5.2). Catalysed by GMP synthase (glutamine-hydrolysing): guaA (SAMEA3174300_0499). Alternatively: ATP + Xanthosine 5'-phosphate + L-Glutamine + H2O <=> AMP + Diphosphate + GMP + L-Glutamate (R01231, EC 6.3.5.2). Catalysed by GMP synthase (glutamine-hydrolysing): guaA.
Step 3: GMP <=> GDP. ATP + GMP <=> ADP + GDP (R00332, EC 2.7.4.8). Catalysed by guanylate kinase: gmk (SAMEA3174300_0253).
Step 4: GDP <=> GTP. ATP + GDP <=> ADP + GTP (R00330, EC 2.7.4.6). Catalysed by nucleoside-diphosphate kinase: ndk.

## Reaction sequence 4
Step 1: UMP <=> UDP. ATP + UMP <=> ADP + UDP (R00158, EC 2.7.4.22). Catalysed by uridylate kinase: pyrH (SAMEA3174300_1545).
Step 2: UDP <=> UTP. ATP + UDP <=> ADP + UTP (R00156, EC 2.7.4.6). Catalysed by nucleoside-diphosphate kinase: ndk.
Step 3: UTP => CTP. ATP + UTP + Ammonia <=> ADP + Orthophosphate + CTP (R00571, EC 6.3.4.2). Catalysed by CTP synthase: pyrG (SAMEA3174300_0857). Alternatively: ATP + UTP + L-Glutamine + H2O <=> ADP + Orthophosphate + CTP + L-Glutamate (R00573, EC 6.3.4.2). Catalysed by CTP synthase: pyrG.
Step 4: CTP <=> CDP. ATP + CDP <=> ADP + CTP (R00570, EC 2.7.4.6). Catalysed by nucleoside-diphosphate kinase: ndk.

## Reaction sequence 5
Step 1: IMP => N6-(1,2-Dicarboxyethyl)-AMP. GTP + IMP + L-Aspartate <=> GDP + Orthophosphate + N6-(1,2-Dicarboxyethyl)-AMP (R01135, EC 6.3.4.4). Catalysed by adenylosuccinate synthase: purA (SAMEA3174300_0589).
Step 2: N6-(1,2-Dicarboxyethyl)-AMP => AMP. N6-(1,2-Dicarboxyethyl)-AMP <=> Fumarate + AMP (R01083, EC 4.3.2.2). Catalysed by adenylosuccinate lyase: purB (SAMEA3174300_1829).
Step 3: AMP <=> ADP. ATP + AMP <=> 2 ADP (R00127, EC 2.7.4.3). Catalysed by adenylate kinase: adk (SAMEA3174300_1264).
Step 4: ADP <=> ATP. ATP + NDP <=> ADP + Nucleoside triphosphate (R00331, EC 2.7.4.6). Catalysed by nucleoside-diphosphate kinase: ndk.

## Reaction sequence 6 (genes listed for only part of it)
Step 1: AMP => IMP. Reaction R00181. No gene is listed for this step.
Step 2: IMP => Inosine. IMP + H2O <=> Inosine + Orthophosphate (R01126, EC 3.1.3.5). Catalysed by 5'/3'-nucleotidase: surE (SAMEA3174300_0328).
Step 3: From the substrate of step 1: AMP => Adenosine. AMP + H2O <=> Adenosine + Orthophosphate (R00183, EC 3.1.3.5). Catalysed by 5'/3'-nucleotidase: surE.
Step 4: Adenosine => Inosine. Adenosine + H2O <=> Inosine + Ammonia (R01560, EC 3.5.4.4). Catalysed by purine-nucleoside/S-methyl-5'-thioadenosine phosphorylase / adenosine deaminase: yfiH (SAMEA3174300_0231).
Step 5: Inosine <=> Hypoxanthine. Inosine + Orthophosphate <=> Hypoxanthine + alpha-D-Ribose 1-phosphate (R01863, EC 2.4.2.1). Catalysed by purine-nucleoside/S-methyl-5'-thioadenosine phosphorylase / adenosine deaminase: yfiH.
Step 6: Hypoxanthine => Xanthine. Reaction R01768 or R01769. No gene is listed for this step.
Step 7: Xanthine => Urate. Reaction R02103 or R02107. No gene is listed for this step.

## Reaction sequence 7 (genes listed for only part of it)
Step 1: GMP => Guanosine. GMP + H2O <=> Guanosine + Orthophosphate (R01227, EC 3.1.3.5). Catalysed by 5'/3'-nucleotidase: surE.
Step 2: Guanosine <=> Guanine. Guanosine + Orthophosphate <=> Guanine + alpha-D-Ribose 1-phosphate (R02147, EC 2.4.2.1). Catalysed by purine-nucleoside/S-methyl-5'-thioadenosine phosphorylase / adenosine deaminase: yfiH.
Step 3: Guanine => Xanthine. Reaction R01676. No gene is listed for this step.
Step 4: Xanthine => Urate. Reaction R02103 or R02107. No gene is listed for this step.

## Further reactions
Adenine <=> AMP. AMP + Diphosphate <=> Adenine + 5-Phospho-alpha-D-ribose 1-diphosphate (R00190, EC 2.4.2.7). Catalysed by adenine phosphoribosyltransferase: apt (SAMEA3174300_0254).
Hypoxanthine => IMP. IMP + Diphosphate <=> Hypoxanthine + 5-Phospho-alpha-D-ribose 1-diphosphate (R01132, EC 2.4.2.8). Catalysed by hypoxanthine phosphoribosyltransferase: hpt (SAMEA3174300_1404).
dGTP => Deoxyguanosine. dGTP + H2O <=> Deoxyguanosine + Triphosphate (R01856, EC 3.1.5.1). Catalysed by dGTPase: dgt (SAMEA3174300_0424).
dGMP => Deoxyguanosine. dGMP + H2O <=> Deoxyguanosine + Orthophosphate (R01968, EC 3.1.3.5). Catalysed by 5'/3'-nucleotidase: surE.
Guanine => GMP. GMP + Diphosphate <=> Guanine + 5-Phospho-alpha-D-ribose 1-diphosphate (R01229, EC 2.4.2.8). Catalysed by hypoxanthine phosphoribosyltransferase: hpt.
dGMP <=> dGDP. ATP + dGMP <=> ADP + dGDP (R02090, EC 2.7.4.8). Catalysed by guanylate kinase: gmk.
Uracil => UMP. UMP + Diphosphate <=> Uracil + 5-Phospho-alpha-D-ribose 1-diphosphate (R00966, EC 2.4.2.9). Catalysed by uracil phosphoribosyltransferase: upp (SAMEA3174300_0942).
UMP => Uridine. UMP + H2O <=> Uridine + Orthophosphate (R00963, EC 3.1.3.5). Catalysed by 5'/3'-nucleotidase: surE.
CMP => Cytidine. CMP + H2O <=> Cytidine + Orthophosphate (R00511, EC 3.1.3.5). Catalysed by 5'/3'-nucleotidase: surE.
CMP <=> CDP. ATP + CMP <=> ADP + CDP (R00512, EC 2.7.4.25). Catalysed by CMP/dCMP kinase: cmk (SAMEA3174300_0914).
dUMP => dUDP. ATP + dUMP <=> ADP + dUDP (R02098, EC 2.7.4.9). Catalysed by dTMP kinase: tmk.
dUMP => Deoxyuridine. dUMP + H2O <=> Deoxyuridine + Orthophosphate (R02102, EC 3.1.3.5). Catalysed by 5'/3'-nucleotidase: surE.
dCMP => Deoxycytidine. dCMP + H2O <=> Deoxycytidine + Orthophosphate (R01664, EC 3.1.3.5). Catalysed by 5'/3'-nucleotidase: surE.
dCMP <=> dCDP. ATP + dCMP <=> ADP + dCDP (R01665, EC 2.7.4.25). Catalysed by CMP/dCMP kinase: cmk.
dCTP => dUTP. dCTP + H2O <=> dUTP + Ammonia (R02325, EC 3.5.4.13). Catalysed by dCTP deaminase: dcd (SAMEA3174300_0176).
dTMP => Thymidine. dTMP + H2O <=> Thymidine + Orthophosphate (R01569, EC 3.1.3.5). Catalysed by 5'/3'-nucleotidase: surE.
dTTP => dTMP. dTTP + H2O <=> dTMP + Diphosphate (R11323, EC 3.6.1.-). Catalysed by nucleoside triphosphate pyrophosphatase: yhdE (SAMEA3174300_1375).
Adenosine <=> Adenine. Adenosine + Orthophosphate <=> Adenine + alpha-D-Ribose 1-phosphate (R01561, EC 2.4.2.1). Catalysed by purine-nucleoside/S-methyl-5'-thioadenosine phosphorylase / adenosine deaminase: yfiH.
Xanthine => Xanthosine 5'-phosphate. Xanthosine 5'-phosphate + Diphosphate <=> Xanthine + 5-Phospho-alpha-D-ribose 1-diphosphate (R02142, EC 2.4.2.8). Catalysed by hypoxanthine phosphoribosyltransferase: hpt.
Xanthosine 5'-phosphate => Xanthosine. Xanthosine 5'-phosphate + H2O <=> Xanthosine + Orthophosphate (R02719, EC 3.1.3.5). Catalysed by 5'/3'-nucleotidase: surE.
UTP => UMP. UTP + H2O <=> UMP + Diphosphate (R00662, EC 3.6.1.-). Catalysed by nucleoside triphosphate pyrophosphatase: yhdE.
CTP => CMP. CTP + H2O <=> CMP + Diphosphate (R00515, EC 3.6.1.-). Catalysed by nucleoside triphosphate pyrophosphatase: yhdE.
XTP => Xanthosine 5'-phosphate. XTP + H2O <=> Xanthosine 5'-phosphate + Diphosphate (R02720, EC 3.6.1.66). Catalysed by XTP/dITP diphosphohydrolase: SAMEA3174300_1216.
dIDP <=> dITP. ATP + dIDP <=> ADP + dITP (R03530, EC 2.7.4.6). Catalysed by nucleoside-diphosphate kinase: ndk.
dITP => 2'-Deoxyinosine 5'-phosphate. dITP + H2O <=> 2'-Deoxyinosine 5'-phosphate + Diphosphate (R03531, EC 3.6.1.66). Catalysed by XTP/dITP diphosphohydrolase: SAMEA3174300_1216.
2'-Deoxyinosine 5'-phosphate => Deoxyinosine. 2'-Deoxyinosine 5'-phosphate + H2O <=> Deoxyinosine + Orthophosphate (R12958, EC 3.1.3.5). Catalysed by 5'/3'-nucleotidase: surE.
IDP <=> ITP. ATP + IDP <=> ADP + ITP (R00722, EC 2.7.4.6). Catalysed by nucleoside-diphosphate kinase: ndk.
dAMP <=> dADP. ATP + dAMP <=> ADP + dADP (R01547, EC 2.7.4.3). Catalysed by adenylate kinase: adk.
dAMP => Deoxyadenosine. dAMP + H2O <=> Deoxyadenosine + Orthophosphate (R02088, EC 3.1.3.5). Catalysed by 5'/3'-nucleotidase: surE.

This pathway is Nucleotide metabolism - Neisseria weaveri.
KEGG pathway nwe01232
Class: Pathway map

## Modules complete in this genome
Adenine ribonucleotide biosynthesis, IMP => ADP,ATP (M00049)
Guanine ribonucleotide biosynthesis, IMP => GDP,GTP (M00050)
Pyrimidine ribonucleotide biosynthesis, UMP => UDP/UTP,CDP/CTP (M00052)
Deoxyribonucleotide biosynthesis, ADP/GDP/CDP/UDP => dATP/dGTP/dCTP/dUTP (M00053)
Pyrimidine deoxyribonucleotide biosynthesis, UDP => dTTP (M00938)
